Nicotinate and nicotinamide metabolism in Limosilactobacillus reuteri
Subsystem of Lactobacillus reuteri strain M27U15 (Tjmoutinho/Lactobacillus), a genome-scale metabolic model of Limosilactobacillus reuteri. It holds 13 reactions and 11 genes.
The model file names no subsystems; reactions are grouped by the subsystem or pathway that their identifiers have in BiGG, VMH, KEGG or MetaCyc, so a group may be only a fragment of its pathway.

1. ATP:NAD+ 2'-phosphotransferase (rxn00077_c), EC 2.7.1.23
   ATP + NAD <-> NADP + ADP + H+  (cytosol)
   Genes: 1598_._308_._peg_._2081

2. 2,6-dihydroxypseudooxynicotinehydrolase (rxn07346_c), EC 3.7.1.-, 3.7.1.19
   H2O + 2,6-Dihydroxypseudooxynicotine <-> H+ + 2,6-Dihydroxypyridine + 4-Methylaminobutyrate  (cytosol)
   Genes: 1598_._308_._peg_._21

3. Nicotinate D-ribonucleotide phosphohydrolase (rxn02400_c), EC 3.1.3.5
   H2O + Nicotinate ribonucleotide -> Phosphate + Nicotinate D-ribonucleoside  (cytosol)
   Genes: 1598_._308_._peg_._998

4. Nicotinate D-ribonucleoside:orthophosphate ribosyltransferase (rxn01647_c), EC 2.4.2.1
   Phosphate + Nicotinate D-ribonucleoside <-> H+ + Niacin + Ribose 1-phosphate  (cytosol)
   Genes: 1598_._308_._peg_._360

5. Nicotinate D-ribonucleotide:diphosphate phosphoribosyltransferase (rxn01265_c), EC 2.4.2.11
   PPi + Nicotinate ribonucleotide <-> PRPP + Niacin  (cytosol)
   Genes: 1598_._308_._peg_._1233 or 1598_._308_._peg_._515

6. Nicotinate-nucleotide:pyrophosphate phosphoribosyltransferase (carboxylating) (rxn02402_c), EC 2.4.2.19
   H+ + PRPP + Quinolinate -> CO2 + PPi + Nicotinate ribonucleotide  (cytosol)
   Genes: 1598_._308_._peg_._105

7. ATP:nicotinamide-nucleotide adenylyltransferase (rxn02155_c), EC 2.7.7.1, 2.7.7.18
   ATP + Nicotinate ribonucleotide <-> PPi + Deamido-NAD  (cytosol)
   Genes: 1598_._308_._peg_._1251 or 1598_._308_._peg_._1251

8. deamido-NAD+:ammonia ligase (AMP-forming) (rxn00138_c), EC 6.3.1.5, 6.3.5.1
   ATP + NH3 + Deamido-NAD -> NAD + PPi + AMP + 2 H+  (cytosol)
   Genes: 1598_._308_._peg_._1232

9. N-Ribosylnicotinamide:orthophosphate ribosyltransferase (rxn01646_c), EC 2.4.2.1
   Phosphate + N-Ribosylnicotinamide <-> H+ + Nicotinamide + Ribose 1-phosphate  (cytosol)
   Genes: 1598_._308_._peg_._360

10. Nicotinamide amidohydrolase (rxn00938_c), EC 3.5.1.19, 3.5.1.4
   H2O + Nicotinamide -> NH3 + Niacin  (cytosol)
   Genes: 1598_._308_._peg_._514

11. Nicotinamide ribonucleotide phosphohydrolase (rxn01670_c), EC 3.1.3.5
   H2O + Nicotinamide ribonucleotide -> Phosphate + N-Ribosylnicotinamide  (cytosol)
   Genes: 1598_._308_._peg_._998

12. ATP:N-ribosylnicotinamide 5'-phosphotransferase (rxn01671_c), EC 2.7.1.22
   ATP + N-Ribosylnicotinamide <-> ADP + H+ + Nicotinamide ribonucleotide  (cytosol)
   Genes: 1598_._308_._peg_._472

13. ATP:nicotinamide-nucleotide adenylyltransferase (rxn00105_c), EC 2.7.7.1, 2.7.7.18
   ATP + Nicotinamide ribonucleotide <-> NAD + PPi  (cytosol)
   Genes: 1598_._308_._peg_._1251

Genes: 1598_._308_._peg_._998, 1598_._308_._peg_._105, 1598_._308_._peg_._514, 1598_._308_._peg_._1251, 1598_._308_._peg_._360, 1598_._308_._peg_._1233, 1598_._308_._peg_._515, 1598_._308_._peg_._472, 1598_._308_._peg_._2081, 1598_._308_._peg_._21, 1598_._308_._peg_._1232